Base excision repair - Halodesulfurarchaeum formicicum HSR6
KEGG pathway hhsr03410
Organism: Halodesulfurarchaeum formicicum HSR6 (Prokaryotes > Archaea > Methanobacteriota > Halodesulfurarchaeum)
The steps and any description are KEGG's general ones. This genome's genes are matched to them by orthology.
Class: Genetic Information Processing > Replication and repair

## Genes
* ogg (HSR6_0577): 8-oxoguanine DNA glycosylase [K03660; EC 3.2.2.-, 4.2.99.18]
* nth (HSR6_1071): endonuclease III [K10773; EC 3.2.2.-, 4.2.99.18]
* nth3 (HSR6_1457): endonuclease III [K10773; EC 3.2.2.-, 4.2.99.18]
* HSR6_0702: A/G-specific adenine glycosylase [K03575; EC 3.2.2.31]
* dnaN (HSR6_2059): DNA polymerase sliding clamp [K04802]
* rad2 (HSR6_1117): flap endonuclease-1 [K04799; EC 3.1.-.-]
* ligB (HSR6_1587): DNA ligase 1 [K10747; EC 6.5.1.1, 6.5.1.6, 6.5.1.7]
* alkA (HSR6_1847): DNA-3-methyladenine glycosylase II [K01247; EC 3.2.2.21]
* dpo (HSR6_1965): DNA polymerase bacteriophage-type [K21929; EC 3.2.2.27]
* nfo (HSR6_1582): deoxyribonuclease IV [K01151; EC 3.1.21.2]
* HSR6_0058: phosphoesterase RecJ domain-containing protein [K07462; EC 3.1.-.-]
* ligA (HSR6_2137): DNA ligase (NAD+) [K01972; EC 6.5.1.2]
